One subsystem of SRR9206247.asm1 (Gibbons-Lab/2021_microbiome_course_data), a genome-scale metabolic model of an organism or community that the file does not name: 4 reactions and 4 genes.
The model file names no subsystems; reactions are grouped by the subsystem or pathway that their identifiers have in BiGG, VMH, KEGG or MetaCyc, so a group may be only a fragment of its pathway.

- CTP + D-Tagatose 6-phosphate -> CDP + H+ + D-Tagatose 1,6-biphosphate in the cytosol. CT6PT, encoded by k141_97_1.
- Beta D-Galactose -> D-Galactose in the cytosol. Aldose 1-epimerase (galactose) (EC 5.1.3.3), encoded by k141_141_21 or k141_47_73.
- H2O + Raffinose -> D-Galactose + Sucrose in the cytosol. Raffinose galactohydrolase (EC 3.2.1.22), encoded by k141_154_31.
- D-Tagatose 6-phosphate + UTP -> H+ + D-Tagatose 1,6-biphosphate + UDP in the cytosol. UT6PT, encoded by k141_97_1.

Genes: k141_97_1, k141_141_21, k141_47_73, k141_154_31

Subsystem: Galactose metabolism